AGORA2 Ruminococcaceae nov ERR1022449: CoA synthesis
Organism: Ruminococcaceae nov ERR1022449
10 reactions and 7 genes.

1. acyl-carrier protein synthase (ACPS1), EC 2.7.8.7
   apoprotein + CoA → acyl carrier protein + H+ + adenosine 3,5-bismonophosphate(4-)  (cytosol)

2. 3-methyl-2-oxobutanoate hydroxymethyltransferase (MOHMT), EC 2.1.2.11
   3-methyl-2-oxobutanoate + H2O + 5,10-Methylenetetrahydrofolate → 2-Dehydropantoate + 5,6,7,8-Tetrahydrofolate  (cytosol)
   Genes: ERR1022449.contigs.RAST.CDS.2832

3. 2 dehydropantoate 2 reductase (DPRr), EC 1.1.1.169
   2-Dehydropantoate + H+ + NADPH ⇌ NADP+ + (R)-Pantoate  (cytosol)
   Genes: ERR1022449.contigs.RAST.CDS.2378

4. pantothenate synthase (PANTS), EC 6.3.2.1
   beta-alanine + ATP + (R)-Pantoate → AMP + H+ + (R)-Pantothenate + Diphosphate  (cytosol)
   Genes: ERR1022449.contigs.RAST.CDS.2833

5. Pantothenate Kinase (PNTK), EC 2.7.1.33
   ATP + (R)-Pantothenate → D-4-Phosphopantothenate + ADP + H+  (cytosol)
   Genes: ERR1022449.contigs.RAST.CDS.1829

6. Phosphopantothenate-Cysteine Ligase (PPNCL3), EC 6.3.2.-, 6.3.2.5
   D-4-Phosphopantothenate + ATP + L-cysteine → N-((R)-4-Phosphopantothenoyl)-L-cysteine + AMP + H+ + Diphosphate  (cytosol)
   Genes: ERR1022449.contigs.RAST.CDS.879

7. Phosphopantothenoylcysteine Decarboxylase (PPCDC), EC 4.1.1.36
   N-((R)-4-Phosphopantothenoyl)-L-cysteine + H+ → CO2 + Pantetheine 4-phosphate  (cytosol)
   Genes: ERR1022449.contigs.RAST.CDS.879 and ERR1022449.contigs.RAST.CDS.879

8. Phosphopantetheine Adenylyltransferase (Ec 2.7.7.3) (PTPAT)
   ATP + H+ + Pantetheine 4-phosphate → Dephospho-CoA + Diphosphate  (cytosol)
   Genes: ERR1022449.contigs.RAST.CDS.2908

9. Dephospho Coenzyme A Kinase (DPCOAK), EC 2.7.1.24
   ATP + Dephospho-CoA → ADP + CoA + H+  (cytosol)
   Genes: ERR1022449.contigs.RAST.CDS.756

10. (R)-4-Phosphopantothenate:L-Cysteine Ligase Ec:6.3.2.5 (r0671)
   D-4-Phosphopantothenate + CTP + L-cysteine → N-((R)-4-Phosphopantothenoyl)-L-cysteine + CMP + H+ + Diphosphate  (cytosol)
   Genes: ERR1022449.contigs.RAST.CDS.879